Pantoea.dispersa_16_model (LanCong07/maize), a genome-scale metabolic model of Pantoea dispersa: subsystems with one or two reactions
The model file names no subsystems; reactions are grouped by the subsystem or pathway that their identifiers have in BiGG, VMH, KEGG or MetaCyc, so a group may be only a fragment of its pathway.

- CoA + 3-Oxoadipyl-CoA → Acetyl-CoA + Succinyl-CoA in the cytosol. 3-oxoadipyl-CoA thiolase (EC 2.3.1.16, 2.3.1.174), no gene assigned.
- 4-Carboxymuconolactone + H+ → 5-Oxo-4,5-dihydrofuran-2-acetate + CO2 in the cytosol. 4 carboxymuconolactone decarboxylase (EC 4.1.1.44), no gene assigned.
Subsystem: Benzoate degradation

- 5-Dehydro-4-deoxy-D-glucarate + H+ → 2 5 Dioxopentanoate + CO2 + H2O in the cytosol. 5 dehydro 4 deoxyglucarate dehydratase   decarboxylating, no gene assigned.
- 2 5 Dioxopentanoate + H2O + NADP+ ⇌ 2-Oxoglutarate + 2 H+ + NADPH in the cytosol. Ketoglutarate semialdehyde dehydrogenase, no gene assigned.
Subsystem: Alternate Carbon, Ascorbate and Aldarate Metabolism

- ATP + D-Galactose → ADP + D-Galactose 6-phosphate + H+ in the cytosol. A6PAG, no gene assigned.
Subsystem: Fructose and mannose metabolism

- N-Acetyl-D-glucosamine 6-phosphate ⇌ N-Acetyl-D-glucosamine 1-phosphate in the cytosol. Phosphoacetylglucosamine mutase (EC 5.4.2.3), no gene assigned.
Subsystem: Aminosugars metabolism

- NAD+ + Palmitoyl-CoA (n-C16:0CoA) ⇌ H+ + Trans-Hexadec-2-enoyl-CoA + NADH in the cytosol. Acyl-CoA dehydrogenase (hexadecanoyl-CoA), encoded by bin1_fa_12.
Subsystem: Lipids

- 2-Oxoglutarate + L-Alanine ⇌ L-Glutamate + Pyruvate in the cytosol. L-alanine transaminase (EC 2.6.1.2), no gene assigned.
- L-Aspartate + ATP + Ammonium → AMP + L-Asparagine + H+ + Diphosphate in the cytosol. Asparagine synthetase (EC 6.3.1.1, 6.3.5.4), no gene assigned.
Subsystem: Alanine and Aspartate Metabolism

- 2-Demethylmenaquinol 8 + S-Adenosyl-L-methionine → S-Adenosyl-L-homocysteine + 3 H+ + Menaquinone 8 in the cytosol. AMMQLT8_2, no gene assigned.
Subsystem: Ubiquinone and other terpenoid-quinone biosynthesis

- ATP + Reduced FMN → DATP + FMN C17H19N4O9P + H2O in the cytosol. ANTDR, no gene assigned.
- Reduced FMN + GTP → DGTP + FMN C17H19N4O9P + H2O in the cytosol. RNTR2_2, no gene assigned.
Subsystem: Purine metabolism

- ATP + Benzoate + CoA + 4 H+ → AMP + Benzoyl-CoA + Diphosphate in the cytosol. Benzoate CoA ligase (EC 6.2.1.25), no gene assigned.
- CoA + 4 H+ + O-Succinylbenzoyl-CoA ⇌ Benzoyl-CoA + Succinyl-CoA in the cytosol. Benzoylsuccinyl-CoA thiolase, no gene assigned.
Subsystem: Aromatic Compound degradation

- Cellobiose + H2O ⇌ 2 D-Glucose in the cytosol. Beta-glucosidase (EC 3.2.1.21, 3.2.1.74), no gene assigned.
Subsystem: Starch and sucrose metabolism

- D-Glucarate → 5 Dehydro 4 deoxy D glucarate + H2O in the cytosol. Glucarate dehydratase (EC 4.2.1.40), encoded by bin1_fa_20.
- 5 Dehydro 4 deoxy D glucarate + H+ → 2 5 Dioxopentanoate + CO2 + H2O in the cytosol. 5 dehydro 4 deoxyglucarate dehydratase, no gene assigned.
Subsystem: Carbohydrates and related molecules

- D-Fructose 6-phosphate ⇌ Dihydroxyacetone + Glyceraldehyde 3-phosphate in the cytosol. Fructose 6-phosphate aldolase (EC 4.1.2), no gene assigned.
Subsystem: Glycolysis / Gluconeogenesis

- Iron (Fe3+) + Pyoverdine P putida specific ⇌ Ferrypyoverdine P putida KT2440 specific in the extracellular space. Ferripyoverdine complex formation  P putida KT2440 specific, spontaneous (no gene).
Subsystem: Iron uptake and metabolism

- D-Glucarate [extracellular space] + H+ [extracellular space] → D-Glucarate [cytosol] + H+ [cytosol]. D-glucarate transport via proton symport, reversible, no gene assigned.
Subsystem: Putative Transporters

- CO2 + H2O ⇌ H+ + Bicarbonate in the cytosol. HCO3 equilibration reaction (EC 4.2.1.1), spontaneous (no gene).
Subsystem: Butanoate metabolism

- Acetoacetyl-CoA + Acetyl-CoA + H2O → CoA + H+ + Hydroxymethylglutaryl CoA in the cytosol. Hydroxymethylglutaryl CoA synthase (EC 2.3.3.10), no gene assigned.
Subsystem: Cholesterol metabolism

- Isocitrate + NAD+ ⇌ 2-Oxoglutarate + CO2 + NADH in the cytosol. Isocitrate dehydrogenase (NAD) (EC 1.1.1.286, 1.1.1.41), no gene assigned.
Subsystem: Citrate cycle (TCA cycle)

- S-Adenosyl-L-homocysteine + H+ + 5 Methyltetrahydropteroyltri L glutamate C25H36N8O12 ⇌ S-Adenosyl-L-methionine + Tetrahydropteroyltri L glutamate C24H34N8O12 in the cytosol. 5-methyltetrahydropteroyltriglutamate methyltransferase, no gene assigned.
Subsystem: Amino Acid Metabolism

- 2 H+ + 5,10-Methylenetetrahydrofolate + NADPH → 5-Methyltetrahydrofolate + NADP+ in the cytosol. 5, 10 methylenetetrahydrofolate reductase NADPH (EC 1.5.1.20), no gene assigned.
Subsystem: Cofactor biosynthesis: Folate biosynthesis

- H2O + NAD+ ⇌ AMP + NMN + 2 H+ in the cytosol. NAD diphosphatase, peroxisomal, no gene assigned.
Subsystem: Lipid Metabolism

- DTTP + NAD+ → DTDP + H+ + NADP+ in the cytosol. NAD kinase  dTTP (EC 2.7.1.23), no gene assigned.
Subsystem: Nucleotides and nucleic acids

- H2O + UTP → H+ + Phosphate + UDP in the cytosol. Nucleoside-triphosphatase (UTP) (EC 3.1.3.2, 3.6.1.15, 3.6.1.39, 3.6.1.5), encoded by bin1_fa_6.
- CTP + Reduced FMN → DCTP + FMN C17H19N4O9P + H2O in the cytosol. RNTR3_2, no gene assigned.
Subsystem: Pyrimidine metabolism

- Acetoacetate + Succinyl-CoA ⇌ Acetoacetyl-CoA + Succinate in the cytosol. 3-oxoacid CoA-transferase (Succinyl-CoA: acetoacetate) (EC 2.8.3.5), no gene assigned.
Subsystem: Central Metabolism

- ATP + 2-(Formamido)-N1-(5-phospho-D-ribosyl)acetamidine → ADP + 5-amino-1-(5-phospho-D-ribosyl)imidazole + Phosphate + H+ in the cytosol. Phosphoribosylformylglycinamidine cyclo-ligase (EC 6.3.3.1), no gene assigned.
Subsystem: Purine metabolism (De novo)

- ATP + Alpha-D-Ribose 5-phosphate ⇌ AMP + H+ + 5-Phospho-alpha-D-ribose 1-diphosphate in the cytosol. Phosphoribosylpyrophosphate synthetase (EC 2.7.6.1), no gene assigned.
Subsystem: Histidine metabolism

- L-Malate [cytosol] + Succinate [extracellular space] ⇌ L-Malate [extracellular space] + Succinate [cytosol]. SUCMALt, no gene assigned.
Subsystem: MAL transport

- Folate + 2 H+ + 2 NADPH → 2 NADP+ + 5,6,7,8-Tetrahydrofolate in the cytosol. 5,6,7,8-Tetrahydrofolate:NADP+ oxidoreductase (EC 1.5.1.3), no gene assigned.
Subsystem: Folate biosynthesis

- H2O + Thiamin monophosphate → Phosphate + Thiamin in the cytosol. Thiamin phosphatase (EC 3.1.3.2), no gene assigned.
Subsystem: Thiamine metabolism

- L-Cysteine + 1-deoxy-D-xylulose + L-Tyrosine → 4-Hydroxy-benzyl alcohol + 4-Methyl-5-(2-hydroxyethyl)-thiazole + CO2 + H2O + 2 H+ + Ammonium + Pyruvate in the cytosol. THZSN, no gene assigned.
Subsystem: Thiamin Biosynthesis

- H2O [cytosol] + Phosphoenolpyruvate [cytosol] + UDP-N-acetyl-3-O-(1-carboxyvinyl)-D-glucosamine [extracellular space] → 3 H+ [cytosol] + Phosphate [cytosol] + Pyruvate [cytosol] + UDP-N-acetyl-3-O-(1-carboxyvinyl)-D-glucosamine [cytosol]. UACCpts, no gene assigned.
Subsystem: PEP-dependent transporter

- H2O + UDP-N-acetyl-D-glucosamine ⇌ N-Acetyl-D-mannosamine + H+ + UDP in the cytosol. UDP-N-acetyl-D-glucosamine 2-epimerase (Hydrolysis) (EC 3.2.1.183, 5.1.3.14, 5.1.3.7), no gene assigned.
- UDP-N-acetyl-D-glucosamine ⇌ UDP-N-acetyl-D-galactosamine in the cytosol. UDP-N-acetylglucosamine 4-epimerase (EC 5.1.3.2, 5.1.3.7), no gene assigned.
Subsystem: Aminosugar metabolism

- H+ + NADH + UDP-N-acetyl-3-O-(1-carboxyvinyl)-D-glucosamine → NAD+ + UDP-N-acetylmuramate in the cytosol. UAGHD, no gene assigned.
Subsystem: Amino sugar and nucleotide sugar metabolism

- N-Acetyl-D-glucosamine 1-phosphate + H+ + UTP ⇌ Diphosphate + UDP-N-acetyl-D-galactosamine in the cytosol. UDP N acetylglucosamine diphosphorylase (EC 2.7.7.23), no gene assigned.
Subsystem: Glutamate metabolism

- ATP + H2O → ADP + H+ + Phosphate in the cytosol. ATP maintenance requirement (EC 3.6.1.15, 3.6.1.3, 3.6.1.5), no gene assigned.
Subsystem: Biomass and maintenance functions